Pathway: Biosynthesis of various alkaloids - Acinetobacter baumannii AB0057
KEGG pathway abn00996
Organism: Acinetobacter baumannii AB0057 (Prokaryotes > Bacteria > other Gammaproteobacteria > Acinetobacter)
Derived from the reference map by orthology, which does not show that the pathway is active here.
Class: Metabolism > Biosynthesis of other secondary metabolites

[Reactions]
- Feruloyl-CoA => 4-Hydroxy-3-methoxyphenyl-beta-hydroxypropanoyl-CoA. Feruloyl-CoA + H2O <=> 4-Hydroxy-3-methoxyphenyl-beta-hydroxypropanoyl-CoA (R05772, EC 4.1.2.61). Catalysed by feruloyl-CoA hydratase/lyase: AB57_1195.
- 4-Hydroxy-3-methoxyphenyl-beta-hydroxypropanoyl-CoA <=> 4-Hydroxy-3-methoxy-benzaldehyde + Acetyl-CoA (R05773, EC 4.1.2.61). Catalysed by feruloyl-CoA hydratase/lyase: AB57_1195.
